Lipopolysaccharide biosynthesis in Flavonifractor plautii (metagenomic species pangenome msp_0213)
Subsystem of Gut microbiome atlas model msp_0213, a genome-scale metabolic model of Flavonifractor plautii (metagenomic species pangenome msp_0213). It holds 6 reactions.
The model file names no subsystems; reactions are grouped by the subsystem or pathway that their identifiers have in BiGG, VMH, KEGG or MetaCyc, so a group may be only a fragment of its pathway.

1. 3-Deoxy-D-manno-octulosonate-8-phosphate 8-phosphohydrolase (rxn02404), EC 3.1.3.45
   H2O + 3-Deoxy-D-manno-octulosonate8-phosphate -> Phosphate + H+ + KDO  (cytosol)

2. ATP:2,3,2',3'-tetrakis(3-hydroxytetradecanoyl)-D-glucosaminyl-beta- (rxn03181), EC 2.7.1.130
   ATP + Lipid A disaccharide -> ADP + Lipid IV(A)  (cytosol)

3. 3-deoxy-D-manno-octulosonic acid transferase (rxn03182), EC 2.-.-.-
   CMP-KDO + Lipid IV(A) <-> CMP + KDO-lipid IV(A)  (cytosol)

4. 3-deoxy-D-manno-octulosonic acid transferase (rxn03439), EC 2.-.-.-
   CMP-KDO + KDO-lipid IV(A) <-> CMP + kdo2-lipid iva  (cytosol)

5. D-glycero-D-manno-hepose 1-phosphate adenyltransferase (rxn03916), EC 2.7.-.-, 2.7.7.-
   ATP + D-Glycero-D-manno-heptose1-phosphate <-> PPi + ADP-D-glycero-D-manno-heptose  (cytosol)

6. D-glycero-D-manno-heptose 7-phosphate kinase (rxn03918), EC 2.7.-.-, 2.7.1.-
   ATP + D-Glycero-D-manno-heptose7-phosphate -> ADP + D-Glycero-D-manno-heptose1-7-bisphosphate  (cytosol)